AGORA2 Anaerococcus hydrogenalis DSM 7454: Vitamin B2 metabolism
Organism: Anaerococcus hydrogenalis DSM 7454
9 reactions and 8 genes.

reaction | equation | compartment | EC | gene rule | PMID
DB4PS: 3,4-Dihydroxy-2-butanone-4-phosphate synthase | D-ribulose 5-phosphate(2-) => 3,4-dihydroxy-2-butanone 4-phosphate + Formate + H+ | cytosol | 4.1.99.12 | 561177.4.peg.791 | -
RBFSa: riboflavin synthase | 4-(1-D-Ribitylamino)-5-aminouracil + 3,4-dihydroxy-2-butanone 4-phosphate => 6,7-Dimethyl-8-(1-D-ribityl)lumazine + 2 H2O + phosphate | cytosol | 2.5.1.9 | 561177.4.peg.789 and 561177.4.peg.790 | -
RBFSb: riboflavin synthase | 2 6,7-Dimethyl-8-(1-D-ribityl)lumazine => 4-(1-D-Ribitylamino)-5-aminouracil + Riboflavin | cytosol | 2.5.1.9 | 561177.4.peg.792 | -
RBFK: Riboflavin Kinase | ATP + Riboflavin => ADP + FMN + H+ | cytosol | 2.7.1.26 | (561177.4.peg.1019 and 561177.4.peg.1020) or (561177.4.peg.1019 and 561177.4.peg.1020) | -
FMNAT: FMN Adenylyltransferase | ATP + FMN + H+ => FAD + Diphosphate | cytosol | 2.7.7.2 | (561177.4.peg.1019 and 561177.4.peg.1020) or (561177.4.peg.1019 and 561177.4.peg.1020) | -
GTPCII: GTP cyclohydrolase II | GTP + 3 H2O => 2,5-Diamino-6-hydroxy-4-(5-phosphoribosylamino)-pyrimidine + Formate + 2 H+ + Diphosphate | cytosol | 3.5.4.25 | 561177.4.peg.791 | -
DHPPDA: diaminohydroxyphosphoribosylaminopyrimidine deaminase | 2,5-Diamino-6-hydroxy-4-(5-phosphoribosylamino)-pyrimidine + H2O + H+ => 5-Amino-6-(5-phosphoribosylamino)uracil + Ammonium | cytosol | 3.5.4.26 | 561177.4.peg.793 | -
APRAUR: 5-amino-6-(5-phosphoribosylamino)uracil reductase | 5-Amino-6-(5-phosphoribosylamino)uracil + H+ + NADPH => 5-Amino-6-(5-phosphoribitylamino)uracil + NADP+ | cytosol | 1.1.1.193 | 561177.4.peg.793 | -
GTPDPK: GTP diphosphokinase | ATP + GTP => AMP + Guanosine 3-diphosphate 5-triphosphate + H+ | cytosol | 2.7.6.5 | 561177.4.peg.714 | -

Genes: 561177.4.peg.793, 561177.4.peg.791, 561177.4.peg.1019, 561177.4.peg.1020, 561177.4.peg.714, 561177.4.peg.789, 561177.4.peg.790, 561177.4.peg.792